AGORA2 Helicobacter pylori Hp H 24b: Exchange/demand reaction
Organism: Helicobacter pylori Hp H 24b
123 reactions and 107 genes.
Reactions are grouped by the subsystem they have in other AGORA2 strains.

1. Demand for ATP, Cytosolic
   ATP + H2O → ADP + H+ + phosphate  (cytoplasm)
   MetaNetX MNXR892

2. DNA replication
   → DNA replication  (cytoplasm)
   Genes: unknown genes and AYS76_RS03210 and unknown gene and (WP_001151014.1 or AYS76_RS04240) and unknown genes and (WP_000681503.1 or AYS76_RS05650 or AYS76_RS00970 or WP_001030977.1) and (WP_000482453.1 or AYS76_RS06535) and unknown gene and AYS76_RS04310 and AYS76_RS07375 and unknown genes and (AYS76_RS03215 or WP_001181938.1) and AYS76_RS07745 and AYS76_RS03795 and AYS76_RS02945 and unknown gene and (WP_000258387.1 or AYS76_RS07135 or WP_000601564.1 or AYS76_RS00455 or AYS76_RS07130)

3. Protein biosynthesis
   → Protein biosynthesis  (cytoplasm)
   Genes: unknown gene and AYS76_RS06910 and AYS76_RS06900 and AYS76_RS06840 and AYS76_RS01840 and AYS76_RS06845 and AYS76_RS01275 and AYS76_RS06810 and AYS76_RS06870 and AYS76_RS06530 and (AYS76_RS07870 or WP_001223536.1) and AYS76_RS03270 and AYS76_RS06855 and AYS76_RS03020 and AYS76_RS06805 and AYS76_RS06905 and AYS76_RS05910 and AYS76_RS02365 and AYS76_RS03530 and AYS76_RS06850 and AYS76_RS06280 and AYS76_RS05600 and AYS76_RS06875 and AYS76_RS00805 and AYS76_RS02590 and AYS76_RS06895 and AYS76_RS06920 and AYS76_RS03805 and AYS76_RS06885 and AYS76_RS03100 and AYS76_RS06580 and AYS76_RS01005 and AYS76_RS03025 and AYS76_RS00125 and AYS76_RS06785 and AYS76_RS06050 and AYS76_RS06275 and AYS76_RS01945 and AYS76_RS00800 and AYS76_RS06310 and AYS76_RS06020 and AYS76_RS06285 and AYS76_RS07810 and AYS76_RS05135 and (WP_000561628.1 or AYS76_RS04360) and AYS76_RS06800 and AYS76_RS06865 and AYS76_RS04880 and AYS76_RS06880 and AYS76_RS06240 and AYS76_RS00160 and AYS76_RS04595 and AYS76_RS06915 and unknown gene and AYS76_RS00995 and AYS76_RS06860 and AYS76_RS01350 and AYS76_RS06830 and AYS76_RS06265 and AYS76_RS01835 and AYS76_RS06260 and AYS76_RS07645 and AYS76_RS03165 and AYS76_RS01010 and unknown gene and AYS76_RS03475 and unknown gene and AYS76_RS06835 and AYS76_RS04030 and AYS76_RS06515 and AYS76_RS06795 and AYS76_RS06540 and AYS76_RS05525 and AYS76_RS06925 and AYS76_RS00770 and AYS76_RS06040 and AYS76_RS06890

4. RNA transcription
   → RNA transcription  (cytoplasm)
   Genes: AYS76_RS06025 and AYS76_RS07470 and unknown genes and (AYS76_RS07805 or WP_001112511.1) and AYS76_RS06270 and unknown gene and AYS76_RS06270 and AYS76_RS06790 and (WP_001877008.1 or AYS76_RS04050) and AYS76_RS03925 and (AYS76_RS00825 or WP_000725919.1)

Boundary reactions, cytoplasm, leaves the system: 4-Hydroxy-benzyl alcohol; 5-deoxyribose; 5-Methylthio-D-ribose; S-Adenosyl-4-methylthio-2-oxobutanoate; Sodium; Biotin; 5-Deoxyadenosine; L-homocysteine.

Boundary reactions, cytoplasm, both ways: 4,5-dihydroxy-2,3-pentanedione; Produced biomass; Sulfur.

Boundary reactions, extracellular, both ways: 7-Aminoclonazepam; chenodeoxycholate; Acetate; Acetoacetate; Adenine; Adenosylcobalamin; 2-Oxoglutarate; L-alanine; L-alanyl-L-aspartate; L-alanyl-L-glutamine; L-alanyl-L-glutamate; L-alanylglycine; L-alanyl-L-histidine; L-alanyl-L-leucine; L-alanyl-L-threonine; 7-Amino Nitrozepam; D-Arabinose; L-arginine; L-asparagine; L-aspartate; Biotin; Butyrate; benzoate; Benzamide; calcium(2+); L-cysteinylglycine; Chloramphenicol; Cholate; Chloride; Carbon dioxide; Co2+; Cu2+; L-cysteine; Clonazepam; glycochenodeoxycholate; Fe2+; Fe3+; Folate; Fumarate; D-Galactose; glycocholate; D-glucose; D-gluconate; L-glutamine; L-glutamate; Glycine; Glycyl-L-asparagine; Glycyl-L-aspartate; glycine betaine; Glycerol; Gly-Cys; Glycyl-L-glutamine; Glycyl-L-glutamate; Glycylleucine; Glycyl-L-methionine; Glycylphenylalanine; Glycylproline; Glycyl-L-tyrosine; proton; Water; Hydrogen sulfide; L-histidine; Hypoxanthine; L-isoleucine; potassium; L-lactate; L-leucine; L-lysine; L-malate; D-Methionine; L-methionine; L-methionyl-L-alanine; L-methionine-R-sulfoxide; L-Methionine Sulfoxide; magnesium; Mn2+; Menaquinone 8; Sodium; Nicotinamide; Nitrosochloramphenicol; Ammonium; nickel; Nitrite; Nitrazepam, Benzalin, Neozepam; O2; L-phenylalanine; Protoheme; hydrogenphosphate; Pimelate; (R)-Pantothenate; Diphosphate; L-proline; Putrescine; Pyridoxine; Pyruvate; Riboflavin; L-serine; sulfate; Spermidine; Succinate; Taurine; taurocholate; taurochenodeoxycholate; Thiamin; Thymidine; Urea; L-valine; Zinc.